filtered-Reactions.tbl (DriesClose/Validation-PaRMMoSaHN): inosine 5'-phosphate degradation
Organism: an organism or community that the file does not name
11 reactions and 1 gene.

reaction | equation | compartment | EC | gene rule | PMID
rxn01138_c0: Adenosine:phosphate alpha-D-ribosyltransferase | Phosphate + Adenosine ⇌ Adenine + Ribose 1-phosphate | cytosol | 2.4.2.1 | OCPOBL_15865 | -
rxn01859_c0: Deoxyadenosine:orthophosphate ribosyltransferase | Phosphate + Deoxyadenosine ⇌ Adenine + deoxyribose-1-phosphate | cytosol | 2.4.2.1 | OCPOBL_15865 | -
rxn01446_c0: Deoxyguanosine:orthophosphate ribosyltransferase | Phosphate + Deoxyguanosine ⇌ Guanine + deoxyribose-1-phosphate | cytosol | 2.4.2.1 | OCPOBL_15865 | -
rxn01548_c0: guanosine:phosphate alpha-D-ribosyltransferase | Phosphate + Guanosine ⇌ Ribose 1-phosphate + Guanine | cytosol | 2.4.2.1 | OCPOBL_15865 | -
rxn01358_c0: inosine:phosphate alpha-D-ribosyltransferase | Phosphate + Inosine ⇌ Ribose 1-phosphate + HYXN | cytosol | 2.4.2.1 | OCPOBL_15865 | -
rxn01985_c0: Deoxyinosine:orthophosphate ribosyltransferase | Phosphate + Deoxyinosine ⇌ HYXN + deoxyribose-1-phosphate | cytosol | 2.4.2.1 | OCPOBL_15865 | -
rxn01799_c0: deoxyuridine:orthophosphate 2-deoxy-D-ribosyltransferase | Phosphate + Deoxyuridine ⇌ Uracil + deoxyribose-1-phosphate | cytosol | 2.4.2.1 | OCPOBL_15865 | -
rxn01684_c0: purine-nucleoside:phosphate ribosyltransferase | Phosphate + Nebularine ⇌ Ribose 1-phosphate + Purine | cytosol | 2.4.2.1 | OCPOBL_15865 | -
rxn01646_c0: N-Ribosylnicotinamide:orthophosphate ribosyltransferase | Phosphate + N-Ribosylnicotinamide → H+ + Ribose 1-phosphate + Nicotinamide | cytosol | 2.4.2.1 | OCPOBL_15865 | -
rxn01647_c0: Nicotinate D-ribonucleoside:orthophosphate ribosyltransferase | Phosphate + Nicotinate D-ribonucleoside → H+ + Ribose 1-phosphate + Niacin | cytosol | 2.4.2.1 | OCPOBL_15865 | -
rxn01649_c0: Xanthosine:orthophosphate ribosyltransferase | Phosphate + Xanthosine → Ribose 1-phosphate + XAN | cytosol | 2.4.2.1 | OCPOBL_15865 | -